One subsystem of bin52.mdl (vicru93/Community-scale-metabolic-modelling-in-AD), a genome-scale metabolic model of an organism or community that the file does not name: 4 reactions and 6 genes.
The model file names no subsystems; reactions are grouped by the subsystem or pathway that their identifiers have in BiGG, VMH, KEGG or MetaCyc, so a group may be only a fragment of its pathway.

1. ATP:alpha-D-glucose-1-phosphate adenylyltransferase, EC 2.7.7.27
   ATP + Glucose-1-phosphate => PPi + ADPglucose  (cytosol)
   Genes: bin52.fa_assembly.RAST.CDS.274 and bin52.fa_assembly.RAST.CDS.275_mRNA and bin52.fa_assembly.RAST.CDS.275 and bin52.fa_assembly.RAST.CDS.274_mRNA

2. Amylomaltase (maltotriose), EC 3.2.1.20, 2.4.1.8, 4.2.1.131, 2.4.1.25
   Maltose + Amylotriose <=> D-Glucose + Maltotetraose  (cytosol)
   Genes: bin52.fa_assembly.RAST.CDS.350 and bin52.fa_assembly.RAST.CDS.350_mRNA

3. Amylomaltase (maltotetraose), EC 3.2.1.20, 2.4.1.8, 4.2.1.131, 2.4.1.25
   Maltose + Maltotetraose <=> D-Glucose + Maltopentaose  (cytosol)
   Genes: bin52.fa_assembly.RAST.CDS.350 and bin52.fa_assembly.RAST.CDS.350_mRNA

4. Amylomaltase (maltopentaose), EC 3.2.1.20, 2.4.1.8, 4.2.1.131, 2.4.1.25
   Maltose + Maltopentaose <=> D-Glucose + Maltohexaose  (cytosol)
   Genes: bin52.fa_assembly.RAST.CDS.350 and bin52.fa_assembly.RAST.CDS.350_mRNA

Subsystem: Starch and sucrose metabolism